AGORA2 Enterobacter aerogenes FGI35: Purine synthesis
Organism: Enterobacter aerogenes FGI35
13 reactions and 13 genes.

- N6-(1,2-Dicarboxyethyl)-AMP <=> AMP + Fumarate in the cytosol. adenylsuccinate lyase (EC 4.3.2.2), encoded by (ENTAE_RS0115990 or WP_020079133.1) or (WP_020079133.1 or ENTAE_RS0115990).
- (S)-2-[5-Amino-1-(5-phospho-D-ribosyl)imidazole-4-carboxamido]succinate <=> 5-Amino-1-(5-Phospho-D-ribosyl)imidazole-4-carboxamide + Fumarate in the cytosol. adenylosuccinate lyase (EC 4.3.2.2), encoded by (ENTAE_RS0115990 or WP_020079133.1) or (WP_020079133.1 or ENTAE_RS0115990).
- 10-Formyltetrahydrofolate + 5-Amino-1-(5-Phospho-D-ribosyl)imidazole-4-carboxamide <=> 5-Formamido-1-(5-phospho-D-ribosyl)imidazole-4-carboxamide + 5,6,7,8-Tetrahydrofolate in the cytosol. Phosphoribosylaminoimidazolecarboxamide Formyltransferase (EC 2.1.2.3), encoded by 685445.4.4756_12.peg.
- H2O + IMP <=> 5-Formamido-1-(5-phospho-D-ribosyl)imidazole-4-carboxamide in the cytosol. IMP Cyclohydrolase (EC 2.1.2.3, 3.5.4.10), encoded by 685445.4.4756_12.peg.
- L-glutamine + H2O + 5-Phospho-alpha-D-ribose 1-diphosphate => L-glutamate + Diphosphate + 5-Phospho-beta-D-ribosylamine in the cytosol. Glutamine Phosphoribosyldiphosphate Amidotransferase (EC 2.4.2.14), encoded by 685445.4.1576.peg.
- ATP + Glycine + 5-Phospho-beta-D-ribosylamine => ADP + N1-(5-Phospho-D-ribosyl)glycinamide + H+ + phosphate in the cytosol. phosphoribosylglycinamide synthetase (EC 6.3.4.13), encoded by 685445.4.4757.peg.
- 10-Formyltetrahydrofolate + N1-(5-Phospho-D-ribosyl)glycinamide => N2-Formyl-N1-(5-phospho-D-ribosyl)glycinamide + H+ + 5,6,7,8-Tetrahydrofolate in the cytosol. phosphoribosylglycinamide formyltransferase, irreversible (EC 2.1.2.2), encoded by 685445.4.1474_3.peg.
- ATP + N2-Formyl-N1-(5-phospho-D-ribosyl)glycinamide + L-glutamine + H2O => ADP + 2-(Formamido)-N1-(5-phospho-D-ribosyl)acetamidine + L-glutamate + H+ + phosphate in the cytosol. Phosphoribosylformylglycinamidine Synthase (EC 6.3.5.3), encoded by 685445.4.1420_5_6.peg or 685445.4.1420_5_6.peg.
- ATP + 2-(Formamido)-N1-(5-phospho-D-ribosyl)acetamidine => ADP + 5-amino-1-(5-phospho-D-ribosyl)imidazole + 2 H+ + phosphate in the cytosol. phosphoribosylaminoimidazole synthase (EC 6.3.3.1), encoded by 685445.4.1475_8.peg.
- 5-amino-1-(5-phospho-D-ribosyl)imidazole + ATP + Bicarbonate => 5-amino-1-(5-phospho-D-ribosyl)imidazole-4-carboxylate + ADP + H+ + phosphate in the cytosol. Phosphoribosylaminoimidazole carboxylase (EC 4.1.1.21), encoded by 685445.4.3826_9.peg.
- 5-amino-1-(5-phospho-D-ribosyl)imidazole-4-carboxylate + L-aspartate + ATP => (S)-2-[5-Amino-1-(5-phospho-D-ribosyl)imidazole-4-carboxamido]succinate + ADP + H+ + phosphate in the cytosol. phosphoribosylaminoimidazolesuccinocarboxamide synthase (EC 6.3.2.6), encoded by 685445.4.1489_10.peg.
- ATP + Formate + N1-(5-Phospho-D-ribosyl)glycinamide => ADP + N2-Formyl-N1-(5-phospho-D-ribosyl)glycinamide + H+ + phosphate in the cytosol. GAR transformylase-T (EC 2.1.2.-), encoded by ENTAE_RS0109980 or purT [WP_015366002.1].
- ATP + Inosine => ADP + H+ + IMP in the cytosol. Insosine Kinase (EC 2.7.1.73), encoded by ENTAE_RS0119560.

Genes: ENTAE_RS0115990, WP_020079133.1, 685445.4.4756_12.peg, 685445.4.3826_9.peg, 685445.4.1474_3.peg, ENTAE_RS0109980, purT, 685445.4.1576.peg, ENTAE_RS0119560, 685445.4.4757.peg, 685445.4.1475_8.peg, 685445.4.1489_10.peg, 685445.4.1420_5_6.peg